De Novo Triacylglycerol Biosynthesis TG(15:0/22:4(7Z,10Z,13Z,16Z)/20:3(5Z,8Z,11Z)) (SMP0017417, PW018292)

Organism: Homo sapiens
Category: Metabolite Pathway / Metabolic

Description:
A triglyceride (TG, triacylglycerol, TAG, or triacylglyceride) is an ester derived from glycerol and three fatty acids. Triglycerides are the main constituents of body fat in humans and other animals, as well as vegetable fat. They are also present in the blood to enable the bidirectional transference of adipose fat and blood glucose from the liver, and are a major component of human skin oils. (Wikipedia) De novo biosynthesis of triglycerides is also known as the phosphatidic acid pathway, and it is mainly associated with the liver and adipose tissue. All membrane-localized enzymes are coloured dark green in the image. First, dihydroxyacetone phosphate (or glycerone phosphate) from glycolysis is used by the cytosolic enzyme glycerol-3-phosphate dehydrogenase [NAD(+)] to synthesize sn-glycerol 3-phosphate. Second, the mitochondrial outer membrane enzyme glycerol-3-phosphate acyltransferase esterifies an acyl-group to the sn-1 position of sn-glycerol 3-phosphate to form 1-acyl-sn-glycerol 3-phosphate (lysophosphatidic acid or LPA). The next three steps are localized to the endoplasmic reticulum membrane. The enzyme 1-acyl-sn-glycerol-3-phosphate acyltransferase converts LPA into phosphatidic acid (1,2-diacyl-sn-glycerol 3-phosphate) by esterifying an acyl-group to the sn-2 position of the glycerol backbone. Next, magnesium-dependent phosphatidate phosphatase catalyzes the conversion of phosphatidic acid into diacylglycerol. Last, the enzyme diacylglycerol O-acyltransferase synthesizes triacylglycerol from diacylglycerol and a fatty acyl-CoA.

Reactions and transport:
1. NADH + Dihydroxyacetone phosphate + Hydrogen Ion => NAD + Glycerol 3-phosphate; catalysed by Glycerol-3-phosphate dehydrogenase [NAD(+)], cytoplasmic (GPD1)
2. Pentadecanoyl-CoA + Glycerol 3-phosphate => Coenzyme A + LPA(15:0/0:0); catalysed by Glycerol-3-phosphate acyltransferase 1, mitochondrial (GPAM)
3. LPA(15:0/0:0) + Adrenoyl-CoA => Coenzyme A + PA(15:0/22:4(7Z,10Z,13Z,16Z)); catalysed by 1-acyl-sn-glycerol-3-phosphate acyltransferase alpha (AGPAT1)
4. PA(15:0/22:4(7Z,10Z,13Z,16Z)) + Water => DG(15:0/22:4(7Z,10Z,13Z,16Z)/0:0) + Phosphate; catalysed by Phosphatidate phosphatase LPIN1 (LPIN1)
5. DG(15:0/22:4(7Z,10Z,13Z,16Z)/0:0) + Meadoyl-CoA => Coenzyme A + TG(15:0/22:4(7Z,10Z,13Z,16Z)/20:3(5Z,8Z,11Z)); catalysed by Diacylglycerol O-acyltransferase 1 (DGAT1)

Linked pathways:
Glycolysis via Dihydroxyacetone phosphate

Proteins:
Glycerol-3-phosphate acyltransferase 1, mitochondrial (GPAM, Q9HCL2); Glycerol-3-phosphate dehydrogenase [NAD(+)], cytoplasmic (GPD1, P21695); 1-acyl-sn-glycerol-3-phosphate acyltransferase alpha (AGPAT1, Q99943); Diacylglycerol O-acyltransferase 1 (DGAT1, O75907); Phosphatidate phosphatase LPIN1 (LPIN1, Q14693)

Metabolites:
Adrenoyl-CoA; Coenzyme A; DG(15:0/22:4(7Z,10Z,13Z,16Z)/0:0); Dihydroxyacetone phosphate; Glycerol 3-phosphate; Hydrogen Ion; LPA(15:0/0:0); Meadoyl-CoA; NAD; NADH; PA(15:0/22:4(7Z,10Z,13Z,16Z)); Pentadecanoyl-CoA; Phosphate; TG(15:0/22:4(7Z,10Z,13Z,16Z)/20:3(5Z,8Z,11Z)); Water

References:
PMID 18238778, PMID 21873652, PMID 16214399, PMID 8944226, PMID 24549054, PMID 7772607, PMID 14702039, PMID 17974005